filtered-Reactions.tbl (DriesClose/Validation-PaRMMoSaHN): glycerol-3-phosphate shuttle
Organism: an organism or community that the file does not name
8 reactions and 2 genes.

1. sn-Glycerol-3-phosphate:NAD+ 2-oxidoreductase, EC 1.1.1.8
   H+ + NADH + Glycerone-phosphate -> NAD + Glycerol-3-phosphate  (cytosol)
   Genes: MAHDIM_07610

2. glycerol-3-phosphate dehydrogenase (menaquinone 7), EC 1.1.5.3
   Glycerol-3-phosphate + Menaquinone 7 -> Glycerone-phosphate + mql7  (cytosol)
   Genes: MAHDIM_07115

3. sn-glycerol 3-phosphate:ubiquinone-8 oxidoreductase, EC 1.1.5.3
   Glycerol-3-phosphate + Ubiquinone-8 -> Glycerone-phosphate + Ubiquinol-8  (cytosol)
   Genes: MAHDIM_07115

4. glycerol-3-phosphate dehydrogenase (menaquinone-8), EC 1.1.5.3
   Glycerol-3-phosphate + Menaquinone 8 -> Glycerone-phosphate + Menaquinol 8  (cytosol)
   Genes: MAHDIM_07115

5. anaerobic glycerol-3-phosphate dehydrogenase, EC 1.1.5.3
   Glycerol-3-phosphate + 2-Demethylmenaquinone 8 -> Glycerone-phosphate + 2-Demethylmenaquinol 8  (cytosol)
   Genes: MAHDIM_07115

6. glycerol-3-phosphate dehydrogenase (methylmenaquinone 7), EC 1.1.5.3
   Glycerol-3-phosphate + methylmenaquinone 7 -> Glycerone-phosphate + methymenaquinol 7  (cytosol)
   Genes: MAHDIM_07115

7. sn-glycerol 3-phosphate:ubiquinone oxidoreductase, EC 1.1.5.3
   Glycerol-3-phosphate + Q -> Glycerone-phosphate + QH2  (cytosol)
   Genes: MAHDIM_07115

8. sn-glycerol 3-phosphate:quinone oxidoreductase, EC 1.1.5.3
   Glycerol-3-phosphate + Chinone -> Glycerone-phosphate + Quinol  (cytosol)
   Genes: MAHDIM_07115

Genes: MAHDIM_07610, MAHDIM_07115